One subsystem of AGORA2 Lachnoclostridium nov ERR2221145, a genome-scale metabolic model of Lachnoclostridium nov ERR2221145, version 2.01: 114 reactions and 35 genes.
Reactions are grouped by the subsystem they have in other AGORA2 strains.

- 14-methyl-hexa-decanoyl-ACP + CoA <-> acyl carrier protein + fa12coa,Anteiso-C17:0 CoA Anteisoheptadecanoyl-CoA in the cytoplasm. 14-methyl-hexa-decanoyl-ACP[acyl-carrier-protein] transferase (EC 2.3.1.180), encoded by ERR2221145.contigs.RAST.CDS.4469 or ERR2221145.contigs.RAST.CDS.4716 or ERR2221145.contigs.RAST.CDS.1205.
- 2-methylbutanoyl-CoA(4-) + acyl carrier protein <-> 2-methylbutanoyl-ACP,2-methylbutyryl-ACP + CoA in the cytoplasm. 2-methylbutanoyl-CoA[acyl-carrier-protein] transferase (EC 2.3.1.180), encoded by ERR2221145.contigs.RAST.CDS.4469 or ERR2221145.contigs.RAST.CDS.4716 or ERR2221145.contigs.RAST.CDS.1205.
- 12-methyl-tetra-decanoyl-ACP + CoA <-> acyl carrier protein + fa4coa,Anteiso-C15:0 CoA Anteisopentadecanoyl-CoA in the cytoplasm. 12-methyl-tetra-decanoyl-ACP[acyl-carrier-protein] transferase (EC 2.3.1.180), encoded by ERR2221145.contigs.RAST.CDS.4716 or ERR2221145.contigs.RAST.CDS.4469 or ERR2221145.contigs.RAST.CDS.1205.
- acyl carrier protein + isobutyryl-CoA(4-) <-> 2-methylpropionyl-ACP,isobutyryl-ACP + CoA in the cytoplasm. 2-methylpropionyl-CoA[acyl-carrier-protein] transferase (EC 2.3.1.180), encoded by ERR2221145.contigs.RAST.CDS.1205 or ERR2221145.contigs.RAST.CDS.4469 or ERR2221145.contigs.RAST.CDS.4716.
- 14-methyl-pentadecanoyl-ACP + CoA <-> acyl carrier protein + fa6coa,Iso-C16:0 CoA Isohexadecanoyl-CoA in the cytoplasm. 14-methyl-pentadecanoyl-ACP[acyl-carrier-protein] transferase (EC 2.3.1.180), encoded by ERR2221145.contigs.RAST.CDS.1205 or ERR2221145.contigs.RAST.CDS.4716 or ERR2221145.contigs.RAST.CDS.4469.
- 15-methyl-hexa-decanoyl-ACP + CoA <-> acyl carrier protein + fa11coa, Iso-C17:0 CoA Isoheptadecanoyl-CoA in the cytoplasm. 15-methyl-hexa-decanoyl-ACP[acyl-carrier-protein] transferase (EC 2.3.1.180), encoded by ERR2221145.contigs.RAST.CDS.1205 or ERR2221145.contigs.RAST.CDS.4469 or ERR2221145.contigs.RAST.CDS.4716.
- 13-methyl-tetra-decanoyl-ACP + CoA <-> acyl carrier protein + fa3coa,Iso-C15:0 CoA Isopentadecanoyl-CoA in the cytoplasm. 13-methyl-tetra-decanoyl-ACP[acyl-carrier-protein] transferase (EC 2.3.1.180), encoded by ERR2221145.contigs.RAST.CDS.1205 or ERR2221145.contigs.RAST.CDS.4716 or ERR2221145.contigs.RAST.CDS.4469.
- 12-methyl-tridecanoyl-ACP + CoA <-> acyl carrier protein + fa1coa,Iso-C14:0 CoA Isotetradecanoyl-CoA in the cytoplasm. 12-methyl-tridecanoyl-ACP[acyl-carrier-protein] transferase (EC 2.3.1.180), encoded by ERR2221145.contigs.RAST.CDS.4716 or ERR2221145.contigs.RAST.CDS.4469 or ERR2221145.contigs.RAST.CDS.1205.
- acyl carrier protein + Isovaleryl-CoA <-> 3-methylbutanoyl-ACP,isovaleryl-ACP + CoA in the cytoplasm. 3-methylbutanoyl-CoA[acyl-carrier-protein] transferase (EC 2.3.1.180), encoded by ERR2221145.contigs.RAST.CDS.4469 or ERR2221145.contigs.RAST.CDS.4716 or ERR2221145.contigs.RAST.CDS.1205.
- CoA + Palmitoyl-ACP (n-C16:0ACP) <-> acyl carrier protein + Palmitoyl-CoA (n-C16:0CoA) in the cytoplasm. hexadecanoyl-ACP[acyl-carrier-protein] transferase (EC 2.3.1.180), encoded by ERR2221145.contigs.RAST.CDS.1205 or ERR2221145.contigs.RAST.CDS.4716 or ERR2221145.contigs.RAST.CDS.4469.
- CoA + Octadecanoyl-ACP (n-C18:0ACP) <-> acyl carrier protein + Stearoyl-CoA (n-C18:0CoA) in the cytoplasm. stearyl-ACP[acyl-carrier-protein] transferase (EC 2.3.1.180), encoded by ERR2221145.contigs.RAST.CDS.1205 or ERR2221145.contigs.RAST.CDS.4716 or ERR2221145.contigs.RAST.CDS.4469.
- CoA + Myristoyl-ACP (n-C14:0ACP) <-> acyl carrier protein + Tetradecanoyl-CoA (n-C14:0CoA) in the cytoplasm. tetradecanoyl-ACP[acyl-carrier-protein] transferase (EC 2.3.1.180), encoded by ERR2221145.contigs.RAST.CDS.4469 or ERR2221145.contigs.RAST.CDS.4716 or ERR2221145.contigs.RAST.CDS.1205.
- 1-tetradecanoyl-sn-glycerol 3-phosphate + Tetradecanoyl-CoA (n-C14:0CoA) -> CoA + 1,2-ditetradecanoyl-sn-glycerol 3-phosphate in the cytoplasm. myristoyl-1-acylglycerol-3-phosphate O-acyltransferase (EC 2.3.1.51), encoded by ERR2221145.contigs.RAST.CDS.4616 or ERR2221145.contigs.RAST.CDS.1230.
- CTP + H+ + 1,2-ditetradecanoyl-sn-glycerol 3-phosphate -> CDP-1,2-ditetradecanoylglycerol + Diphosphate in the cytoplasm. CDP-diacylglycerol synthetase (n-C14:0) (EC 2.7.7.41), encoded by ERR2221145.contigs.RAST.CDS.5940.
- CDP-1,2-ditetradecanoylglycerol + Glycerol 3-phosphate -> CMP + H+ + Phosphatidylglycerophosphate (ditetradecanoyl, n-C14:0) in the cytoplasm. Phosphatidylglycerol synthase (n-C14:0) (EC 2.7.8.5), encoded by ERR2221145.contigs.RAST.CDS.1438 or ERR2221145.contigs.RAST.CDS.6309.
- CDP-1,2-ditetradecanoylglycerol + L-serine -> CMP + H+ + phosphatidylserine (ditetradecanoyl, n-C14:0) in the cytoplasm. Phosphatidylserine syntase (n-C14:0) (EC 2.7.8.8), encoded by ERR2221145.contigs.RAST.CDS.2619.
- H+ + phosphatidylserine (ditetradecanoyl, n-C14:0) -> CO2 + phosphatidylethanolamine (ditetradecanoyl, n-C14:0) in the cytoplasm. Phosphatidylserine decarboxylase (n-C14:0) (EC 4.1.1.65), encoded by ERR2221145.contigs.RAST.CDS.2620.
- 1-octadecanoyl-sn-glycerol 3-phosphate + Stearoyl-CoA (n-C18:0CoA) -> CoA + 1,2-dioctadecanoyl-sn-glycerol 3-phosphate in the cytoplasm. stearoyl-1-acylglycerol-3-phosphate O-acyltransferase (EC 2.3.1.51), encoded by ERR2221145.contigs.RAST.CDS.4616 or ERR2221145.contigs.RAST.CDS.1230.
- CTP + H+ + 1,2-dioctadecanoyl-sn-glycerol 3-phosphate -> CDP-1,2-dioctadecanoylglycerol + Diphosphate in the cytoplasm. CDP-diacylglycerol synthetase (n-C18:0) (EC 2.7.7.41), encoded by ERR2221145.contigs.RAST.CDS.5940.
- CDP-1,2-dioctadecanoylglycerol + Glycerol 3-phosphate -> CMP + H+ + Phosphatidylglycerophosphate (dioctadecanoyl, n-C18:0) in the cytoplasm. Phosphatidylglycerol synthase (n-C18:0) (EC 2.7.8.5), encoded by ERR2221145.contigs.RAST.CDS.6309 or ERR2221145.contigs.RAST.CDS.1438.
- H2O + Phosphatidylglycerophosphate (dioctadecanoyl, n-C18:0) -> Phosphatidylglycerol (dioctadecanoyl, n-C18:0) + phosphate in the cytoplasm. phosphatidylglycerol phosphate phosphatase (n-C18:0) (EC 3.1.3.27), no gene assigned.
- 2 Phosphatidylglycerol (dioctadecanoyl, n-C18:0) <-> cardiolipin (tetraoctadecanoyl, n-C18:0) + Glycerol in the cytoplasm. stearoyl-cardiolipin synthase (EC 2.7.8.-), encoded by ERR2221145.contigs.RAST.CDS.4618 or ERR2221145.contigs.RAST.CDS.5811.
- 2 Phosphatidylglycerol (ditetradecanoyl, n-C14:0) <-> cardiolipin (tetratetradecanoyl, n-C14:0) + Glycerol in the cytoplasm. myristoyl-cardiolipin synthase (EC 2.7.8.-), encoded by ERR2221145.contigs.RAST.CDS.4618 or ERR2221145.contigs.RAST.CDS.5811.
- 2 Phosphatidylglycerol (dihexadecanoyl, n-C16:0) <-> cardiolipin (tetrahexadecanoyl, n-C16:0) + Glycerol in the cytoplasm. palmitoyl-cardiolipin synthase (EC 2.7.8.-), encoded by ERR2221145.contigs.RAST.CDS.4618 or ERR2221145.contigs.RAST.CDS.5811.
- 2 Phosphatidylglycerol (12-methyl-tetradecanoyl, anteiso-C15) <-> cardiolipin (12-methyl-tetradecanoyl, anteiso-C15) + Glycerol in the cytoplasm. anteisopentadecanoyl-cardiolipin synthase (EC 2.7.8.-), encoded by ERR2221145.contigs.RAST.CDS.4618 or ERR2221145.contigs.RAST.CDS.5811.
- 2 Phosphatidylglycerol (14-methyl-hexadecanoyl, anteiso-C17) <-> cardiolipin (14-methyl-hexadecanoyl, anteiso-C17) + Glycerol in the cytoplasm. anteisoheptadecanoyl-cardiolipin synthase (EC 2.7.8.-), encoded by ERR2221145.contigs.RAST.CDS.4618 or ERR2221145.contigs.RAST.CDS.5811.
- 2 Phosphatidylglycerol (12-methyltridecanoyl, iso-C14) <-> cardiolipin (12-methyl-tridecanoyl, iso-C14) + Glycerol in the cytoplasm. isotetradecanoyl-cardiolipin synthase (EC 2.7.8.-), encoded by ERR2221145.contigs.RAST.CDS.5811 or ERR2221145.contigs.RAST.CDS.4618.
- 2 Phosphatidylglycerol (13-methyltetradecanoyl, iso-C15) <-> cardiolipin (13-methyl-tetradecanoyl, iso-C15) + Glycerol in the cytoplasm. isopentadecanoyl-cardiolipin synthase (EC 2.7.8.-), encoded by ERR2221145.contigs.RAST.CDS.5811 or ERR2221145.contigs.RAST.CDS.4618.
- 2 Phosphatidylglycerol (14-methylpentadecanoyl, iso-C16) <-> cardiolipin (14-methyl-pentadecanoyl, iso-C16) + Glycerol in the cytoplasm. isohexadecanoyl-cardiolipin synthase (EC 2.7.8.-), encoded by ERR2221145.contigs.RAST.CDS.4618 or ERR2221145.contigs.RAST.CDS.5811.
- 2 Phosphatidylglycerol (15-methyl-hexadecanoyl, iso-C17) <-> cardiolipin (15-methyl-hexadecanoyl, iso-C17) + Glycerol in the cytoplasm. isoheptadecanoyl-cardiolipin synthase (EC 2.7.8.-), encoded by ERR2221145.contigs.RAST.CDS.4618 or ERR2221145.contigs.RAST.CDS.5811.
- Glycerol + NAD+ -> glycerone + H+ + NADH in the cytoplasm. Glycerol dehydrogenase (EC 1.1.1.6), encoded by ERR2221145.contigs.RAST.CDS.4227 or ERR2221145.contigs.RAST.CDS.1770.
- ATP + glycerone -> ADP + Dihydroxyacetone phosphate + H+ in the cytoplasm. dihydroxyacetone kinase (EC 2.7.1.29), encoded by ERR2221145.contigs.RAST.CDS.6214 or ERR2221145.contigs.RAST.CDS.5128 or ERR2221145.contigs.RAST.CDS.572 or ERR2221145.contigs.RAST.CDS.4510 or ERR2221145.contigs.RAST.CDS.6215 or ERR2221145.contigs.RAST.CDS.5127 or ERR2221145.contigs.RAST.CDS.1406 or ERR2221145.contigs.RAST.CDS.4509 or ERR2221145.contigs.RAST.CDS.573.
- Glycerol 3-phosphate + NAD+ <-> Dihydroxyacetone phosphate + H+ + NADH in the cytoplasm. Glycerol-3-Phosphate Dehydrogenase (NAD) (EC 1.1.1.94), encoded by ERR2221145.contigs.RAST.CDS.1469.
- ATP + Glycerol -> ADP + Glycerol 3-phosphate + H+ in the cytoplasm. Glycerol Kinase (EC 2.7.1.30), encoded by ERR2221145.contigs.RAST.CDS.4166 or ERR2221145.contigs.RAST.CDS.4336 or ERR2221145.contigs.RAST.CDS.2720 or ERR2221145.contigs.RAST.CDS.2095.
- Dodecanoyl-ACP (n-C12:0ACP) + Glycerol 3-phosphate -> 1-acyl-sn-glycerol 3-phosphate(2-) + acyl carrier protein in the cytoplasm. glycerol-3-phosphate acyltransferase (C12:0) (EC 2.3.1.15), encoded by ERR2221145.contigs.RAST.CDS.1470 and ERR2221145.contigs.RAST.CDS.6040.
- 1-acyl-sn-glycerol 3-phosphate(2-) + Dodecanoyl-ACP (n-C12:0ACP) -> acyl carrier protein + 1,2-didodecanoyl-sn-glycerol 3-phosphate in the cytoplasm. 1-tetradecanoyl-sn-glycerol 3-phosphate O-acyltransferase (n-C12:0) (EC 2.3.1.51), encoded by ERR2221145.contigs.RAST.CDS.1230 or ERR2221145.contigs.RAST.CDS.4616.
- CTP + H+ + 1,2-didodecanoyl-sn-glycerol 3-phosphate -> CDP-1,2-didodecanoylglycerol + Diphosphate in the cytoplasm. CDP-diacylglycerol synthetase (n-C12:0) (EC 2.7.7.41), encoded by ERR2221145.contigs.RAST.CDS.5940.
- CDP-1,2-didodecanoylglycerol + Glycerol 3-phosphate -> CMP + H+ + Phosphatidylglycerophosphate (didodecanoyl, n-C12:0) in the cytoplasm. Phosphatidylglycerol synthase (n-C12:0) (EC 2.7.8.5), encoded by ERR2221145.contigs.RAST.CDS.6309 or ERR2221145.contigs.RAST.CDS.1438.
- CDP-1,2-didodecanoylglycerol + L-serine -> CMP + H+ + phosphatidylserine (didodecanoyl, n-C12:0) in the cytoplasm. Phosphatidylserine syntase (n-C12:0) (EC 2.7.8.8), encoded by ERR2221145.contigs.RAST.CDS.2619.
- H+ + phosphatidylserine (didodecanoyl, n-C12:0) -> CO2 + phosphatidylethanolamine (didodecanoyl, n-C12:0) in the cytoplasm. Phosphatidylserine decarboxylase (n-C12:0) (EC 4.1.1.65), encoded by ERR2221145.contigs.RAST.CDS.2620.
- Glycerol 3-phosphate + Myristoyl-ACP (n-C14:0ACP) -> 1-tetradecanoyl-sn-glycerol 3-phosphate + acyl carrier protein in the cytoplasm. glycerol-3-phosphate acyltransferase (C14:0) (EC 2.3.1.15), encoded by ERR2221145.contigs.RAST.CDS.1470 and ERR2221145.contigs.RAST.CDS.6040.
- 1-tetradecanoyl-sn-glycerol 3-phosphate + Myristoyl-ACP (n-C14:0ACP) -> acyl carrier protein + 1,2-ditetradecanoyl-sn-glycerol 3-phosphate in the cytoplasm. 1-tetradecanoyl-sn-glycerol 3-phosphate O-acyltransferase (n-C14:0) (EC 2.3.1.51), encoded by ERR2221145.contigs.RAST.CDS.1230 or ERR2221145.contigs.RAST.CDS.4616.
- Glycerol 3-phosphate + cis-tetradec-7-enoyl-[acyl-carrier protein] (n-C14:1) -> 1-tetradec-7-enoyl-sn-glycerol 3-phosphate + acyl carrier protein in the cytoplasm. glycerol-3-phosphate acyltransferase (C14:1) (EC 2.3.1.15), encoded by ERR2221145.contigs.RAST.CDS.6040 and ERR2221145.contigs.RAST.CDS.1470.
- 1-tetradec-7-enoyl-sn-glycerol 3-phosphate + cis-tetradec-7-enoyl-[acyl-carrier protein] (n-C14:1) -> acyl carrier protein + 1,2-ditetradec-7-enoyl-sn-glycerol 3-phosphate in the cytoplasm. 1-tetradec-7-enoyl-sn-glycerol 3-phosphate O-acyltransferase (n-C14:1) (EC 2.3.1.51), encoded by ERR2221145.contigs.RAST.CDS.1230 or ERR2221145.contigs.RAST.CDS.4616.
- CTP + H+ + 1,2-ditetradec-7-enoyl-sn-glycerol 3-phosphate -> CDP-1,2-ditetradec-7-enoylglycerol + Diphosphate in the cytoplasm. CDP-diacylglycerol synthetase (n-C14:1) (EC 2.7.7.41), encoded by ERR2221145.contigs.RAST.CDS.5940.
- CDP-1,2-ditetradec-7-enoylglycerol + Glycerol 3-phosphate -> CMP + H+ + Phosphatidylglycerophosphate (ditetradec-7-enoyl, n-C14:1) in the cytoplasm. Phosphatidylglycerol synthase (n-C14:1) (EC 2.7.8.5), encoded by ERR2221145.contigs.RAST.CDS.6309 or ERR2221145.contigs.RAST.CDS.1438.
- CDP-1,2-ditetradec-7-enoylglycerol + L-serine -> CMP + H+ + phosphatidylserine (ditetradec-7-enoyl, n-C14:1) in the cytoplasm. Phosphatidylserine syntase (n-C14:1) (EC 2.7.8.8), encoded by ERR2221145.contigs.RAST.CDS.2619.
- H+ + phosphatidylserine (ditetradec-7-enoyl, n-C14:1) -> CO2 + phosphatidylethanolamine (ditetradec-7-enoyl, n-C14:1) in the cytoplasm. Phosphatidylserine decarboxylase (n-C14:1) (EC 4.1.1.65), encoded by ERR2221145.contigs.RAST.CDS.2620.
- Glycerol 3-phosphate + Palmitoyl-ACP (n-C16:0ACP) -> 1-hexadecanoyl-sn-glycerol 3-phosphate + acyl carrier protein in the cytoplasm. glycerol-3-phosphate acyltransferase (C16:0) (EC 2.3.1.15), encoded by ERR2221145.contigs.RAST.CDS.1470 and ERR2221145.contigs.RAST.CDS.6040.
- 1-hexadecanoyl-sn-glycerol 3-phosphate + Palmitoyl-CoA (n-C16:0CoA) -> CoA + 1,2-dihexadecanoyl-sn-glycerol 3-phosphate in the cytoplasm. palmitoyl-1-acylglycerol-3-phosphate O-acyltransferase (EC 2.3.1.51), encoded by ERR2221145.contigs.RAST.CDS.1230 or ERR2221145.contigs.RAST.CDS.4616.
- CTP + H+ + 1,2-dihexadecanoyl-sn-glycerol 3-phosphate -> CDP-1,2-dihexadecanoylglycerol + Diphosphate in the cytoplasm. CDP-diacylglycerol synthetase (n-C16:0) (EC 2.7.7.41), encoded by ERR2221145.contigs.RAST.CDS.5940.
- CDP-1,2-dihexadecanoylglycerol + Glycerol 3-phosphate -> CMP + H+ + Phosphatidylglycerophosphate (dihexadecanoyl, n-C16:0) in the cytoplasm. Phosphatidylglycerol synthase (n-C16:0) (EC 2.7.8.5), encoded by ERR2221145.contigs.RAST.CDS.6309 or ERR2221145.contigs.RAST.CDS.1438.
- CDP-1,2-dihexadecanoylglycerol + L-serine -> CMP + H+ + phosphatidylserine (dihexadecanoyl, n-C16:0) in the cytoplasm. Phosphatidylserine syntase (n-C16:0) (EC 2.7.8.8), encoded by ERR2221145.contigs.RAST.CDS.2619.
- H+ + phosphatidylserine (dihexadecanoyl, n-C16:0) -> CO2 + phosphatidylethanolamine (dihexadecanoyl, n-C16:0) in the cytoplasm. Phosphatidylserine decarboxylase (n-C16:0) (EC 4.1.1.65), encoded by ERR2221145.contigs.RAST.CDS.2620.
- 1-hexadecanoyl-sn-glycerol 3-phosphate + Palmitoyl-ACP (n-C16:0ACP) -> acyl carrier protein + 1,2-dihexadecanoyl-sn-glycerol 3-phosphate in the cytoplasm. 1-hexadecanoyl-sn-glycerol 3-phosphate O-acyltransferase (n-C16:0) (EC 2.3.1.51), encoded by ERR2221145.contigs.RAST.CDS.1230 or ERR2221145.contigs.RAST.CDS.4616.
- Glycerol 3-phosphate + cis-hexadec-9-enoyl-[acyl-carrier protein] (n-C16:1) -> 1-hexadec-9-enoyl-sn-glycerol 3-phosphate + acyl carrier protein in the cytoplasm. glycerol-3-phosphate acyltransferase (C16:1) (EC 2.3.1.15), encoded by ERR2221145.contigs.RAST.CDS.1470 and ERR2221145.contigs.RAST.CDS.6040.
- 1-hexadec-9-enoyl-sn-glycerol 3-phosphate + cis-hexadec-9-enoyl-[acyl-carrier protein] (n-C16:1) -> acyl carrier protein + 1,2-dihexadec-9-enoyl-sn-glycerol 3-phosphate in the cytoplasm. 1-hexadec-7-enoyl-sn-glycerol 3-phosphate O-acyltransferase (n-C16:1) (EC 2.3.1.51), encoded by ERR2221145.contigs.RAST.CDS.1230 or ERR2221145.contigs.RAST.CDS.4616.
- CTP + H+ + 1,2-dihexadec-9-enoyl-sn-glycerol 3-phosphate -> CDP-1,2-dihexadec-9-enoylglycerol + Diphosphate in the cytoplasm. CDP-diacylglycerol synthetase (n-C16:1) (EC 2.7.7.41), encoded by ERR2221145.contigs.RAST.CDS.5940.
- CDP-1,2-dihexadec-9-enoylglycerol + Glycerol 3-phosphate -> CMP + H+ + Phosphatidylglycerophosphate (dihexadec-9-enoyl, n-C16:1) in the cytoplasm. Phosphatidylglycerol synthase (n-C16:1) (EC 2.7.8.5), encoded by ERR2221145.contigs.RAST.CDS.1438 or ERR2221145.contigs.RAST.CDS.6309.
- CDP-1,2-dihexadec-9-enoylglycerol + L-serine -> CMP + H+ + phosphatidylserine (dihexadec-9-enoyl, n-C16:1) in the cytoplasm. Phosphatidylserine syntase (n-C16:1) (EC 2.7.8.8), encoded by ERR2221145.contigs.RAST.CDS.2619.
- H+ + phosphatidylserine (dihexadec-9-enoyl, n-C16:1) -> CO2 + phosphatidylethanolamine (dihexadec-9enoyl, n-C16:1) in the cytoplasm. Phosphatidylserine decarboxylase (n-C16:1) (EC 4.1.1.65), encoded by ERR2221145.contigs.RAST.CDS.2620.
- Glycerol 3-phosphate + Octadecanoyl-ACP (n-C18:0ACP) -> 1-octadecanoyl-sn-glycerol 3-phosphate + acyl carrier protein in the cytoplasm. glycerol-3-phosphate acyltransferase (C18:0) (EC 2.3.1.15), encoded by ERR2221145.contigs.RAST.CDS.6040 and ERR2221145.contigs.RAST.CDS.1470.
- 1-octadecanoyl-sn-glycerol 3-phosphate + Octadecanoyl-ACP (n-C18:0ACP) -> acyl carrier protein + 1,2-dioctadecanoyl-sn-glycerol 3-phosphate in the cytoplasm. 1-octadecanoyl-sn-glycerol 3-phosphate O-acyltransferase (n-C18:0) (EC 2.3.1.51), encoded by ERR2221145.contigs.RAST.CDS.1230 or ERR2221145.contigs.RAST.CDS.4616.
- Glycerol 3-phosphate + cis-octadec-11-enoyl-[acyl-carrier protein] (n-C18:1) -> 1-octadec-11-enoyl-sn-glycerol 3-phosphate + acyl carrier protein in the cytoplasm. glycerol-3-phosphate acyltransferase (C18:1) (EC 2.3.1.15), encoded by ERR2221145.contigs.RAST.CDS.1470 and ERR2221145.contigs.RAST.CDS.6040.
- 1-octadec-11-enoyl-sn-glycerol 3-phosphate + cis-octadec-11-enoyl-[acyl-carrier protein] (n-C18:1) -> acyl carrier protein + 1,2-dioctadec-11-enoyl-sn-glycerol 3-phosphate in the cytoplasm. 1-octadec-7-enoyl-sn-glycerol 3-phosphate O-acyltransferase (n-C18:1) (EC 2.3.1.51), encoded by ERR2221145.contigs.RAST.CDS.1230 or ERR2221145.contigs.RAST.CDS.4616.
- CTP + H+ + 1,2-dioctadec-11-enoyl-sn-glycerol 3-phosphate -> CDP-1,2-dioctadec-11-enoylglycerol + Diphosphate in the cytoplasm. CDP-diacylglycerol synthetase (n-C18:1) (EC 2.7.7.41), encoded by ERR2221145.contigs.RAST.CDS.5940.
- CDP-1,2-dioctadec-11-enoylglycerol + Glycerol 3-phosphate -> CMP + H+ + Phosphatidylglycerophosphate (dioctadec-11-enoyl, n-C18:1) in the cytoplasm. Phosphatidylglycerol synthase (n-C18:1) (EC 2.7.8.5), encoded by ERR2221145.contigs.RAST.CDS.6309 or ERR2221145.contigs.RAST.CDS.1438.
- CDP-1,2-dioctadec-11-enoylglycerol + L-serine -> CMP + H+ + phosphatidylserine (dioctadec-11-enoyl, n-C18:1) in the cytoplasm. Phosphatidylserine syntase (n-C18:1) (EC 2.7.8.8), encoded by ERR2221145.contigs.RAST.CDS.2619.
- H+ + phosphatidylserine (dioctadec-11-enoyl, n-C18:1) -> CO2 + phosphatidylethanolamine (dioctadec-11-enoyl, n-C18:1) in the cytoplasm. Phosphatidylserine decarboxylase (n-C18:1) (EC 4.1.1.65), encoded by ERR2221145.contigs.RAST.CDS.2620.
- fa4coa,Anteiso-C15:0 CoA Anteisopentadecanoyl-CoA + Glycerol 3-phosphate + H+ -> 1-anteisopentadecanoyl-sn-glycerol 3-phosphate (12-methyl-tetradecanoyl, anteiso-C15) + CoA in the cytoplasm. anteisopentadecanoyl-glycerol-3-phosphate O-acyltransferase (EC 2.3.1.15), encoded by ERR2221145.contigs.RAST.CDS.1470 and ERR2221145.contigs.RAST.CDS.6040.
- 1-anteisopentadecanoyl-sn-glycerol 3-phosphate (12-methyl-tetradecanoyl, anteiso-C15) + fa4coa,Anteiso-C15:0 CoA Anteisopentadecanoyl-CoA -> CoA + H+ + 1,2-dianteisopentadecanoyl-sn-glycerol 3-phosphate (12-methyl-tetradecanoyl, anteiso-C15) in the cytoplasm. anteisopentadecanoyl-1-acylglycerol-3-phosphate O-acyltransferase (EC 2.3.1.51), encoded by ERR2221145.contigs.RAST.CDS.1230 or ERR2221145.contigs.RAST.CDS.4616.
- CTP + H+ + 1,2-dianteisopentadecanoyl-sn-glycerol 3-phosphate (12-methyl-tetradecanoyl, anteiso-C15) -> CDP-1,2-dianteisopentadecanoylglycerol (12-methyl-tetradecanoyl, anteiso-C15) + Diphosphate in the cytoplasm. anteisopentadecanoyl-phosphatidate cytidylyltransferase (EC 2.7.7.41), encoded by ERR2221145.contigs.RAST.CDS.5940.
- CDP-1,2-dianteisopentadecanoylglycerol (12-methyl-tetradecanoyl, anteiso-C15) + Glycerol 3-phosphate -> CMP + H+ + Phosphatidylglycerophosphate (12-methyl-tetradecanoyl, anteiso-C15) in the cytoplasm. anteisopentadecanoyl-CDPdiacylglycerolsn-glycerol-3-phosphate 3-phosphatidyltransferase (EC 2.7.8.5), encoded by ERR2221145.contigs.RAST.CDS.1438 or ERR2221145.contigs.RAST.CDS.6309.
- CDP-1,2-dianteisopentadecanoylglycerol (12-methyl-tetradecanoyl, anteiso-C15) + L-serine -> CMP + H+ + Phosphatidylserine (12-methyl-tetradecanoyl, anteiso-C15) in the cytoplasm. anteisopentadecanoyl-CDPdiacylglycerol-serine O-phosphatidyltransferase (EC 2.7.8.8), encoded by ERR2221145.contigs.RAST.CDS.2619.
- H+ + Phosphatidylserine (12-methyl-tetradecanoyl, anteiso-C15) -> CO2 + Phosphatidylethanolamine (12-methyl-tetradecanoyl, anteiso-C15) in the cytoplasm. anteisopentadecanoyl-phosphatidylserine decarboxylase (EC 4.1.1.65), encoded by ERR2221145.contigs.RAST.CDS.2620.
- fa12coa,Anteiso-C17:0 CoA Anteisoheptadecanoyl-CoA + Glycerol 3-phosphate -> 1-anteisoheptadecanoyl-sn-glycerol 3-phosphate (14-methyl-hexadecanoyl, anteiso-C17) + CoA in the cytoplasm. anteisoheptadecanoyl-glycerol-3-phosphate O-acyltransferase (EC 2.3.1.15), encoded by ERR2221145.contigs.RAST.CDS.1470 and ERR2221145.contigs.RAST.CDS.6040.
- 1-anteisoheptadecanoyl-sn-glycerol 3-phosphate (14-methyl-hexadecanoyl, anteiso-C17) + fa12coa,Anteiso-C17:0 CoA Anteisoheptadecanoyl-CoA -> CoA + 1,2-dianteisoheptadecanoyl-sn-glycerol 3-phosphate (14-methyl-hexadecanoyl, anteiso-C17) in the cytoplasm. anteisoheptadecanoyl-1-acylglycerol-3-phosphate O-acyltransferase (EC 2.3.1.51), encoded by ERR2221145.contigs.RAST.CDS.4616 or ERR2221145.contigs.RAST.CDS.1230.
- CTP + H+ + 1,2-dianteisoheptadecanoyl-sn-glycerol 3-phosphate (14-methyl-hexadecanoyl, anteiso-C17) -> CDP-1,2-dianteisoheptadecanoylglycerol (14-methyl-hexadecanoyl, anteiso-C17) + Diphosphate in the cytoplasm. anteisoheptadecanoyl-phosphatidate cytidylyltransferase (EC 2.7.7.41), encoded by ERR2221145.contigs.RAST.CDS.5940.
- CDP-1,2-dianteisoheptadecanoylglycerol (14-methyl-hexadecanoyl, anteiso-C17) + Glycerol 3-phosphate -> CMP + H+ + Phosphatidylglycerophosphate (14-methyl-hexadecanoyl, anteiso-C17) in the cytoplasm. anteisoheptadecanoyl-CDPdiacylglycerolsn-glycerol-3-phosphate 3-phosphatidyltransferase (EC 2.7.8.5), encoded by ERR2221145.contigs.RAST.CDS.6309 or ERR2221145.contigs.RAST.CDS.1438.
- H2O + Phosphatidylglycerophosphate (14-methyl-hexadecanoyl, anteiso-C17) -> Phosphatidylglycerol (14-methyl-hexadecanoyl, anteiso-C17) + phosphate in the cytoplasm. anteisoheptadecanoyl-Phosphatidylglycerophosphate phosphohydrolase (EC 3.1.3.27), no gene assigned.
- CDP-1,2-dianteisoheptadecanoylglycerol (14-methyl-hexadecanoyl, anteiso-C17) + L-serine -> CMP + H+ + Phosphatidylserine (14-methyl-hexadecanoyl, anteiso-C17) in the cytoplasm. anteisoheptadecanoyl-CDPdiacylglycerol-serine O-phosphatidyltransferase (EC 2.7.8.8), encoded by ERR2221145.contigs.RAST.CDS.2619.
- H+ + Phosphatidylserine (14-methyl-hexadecanoyl, anteiso-C17) -> CO2 + Phosphatidylethanolamine (14-methyl-hexadecanoyl, anteiso-C17) in the cytoplasm. anteisoheptadecanoyl-phosphatidylserine decarboxylase (EC 4.1.1.65), encoded by ERR2221145.contigs.RAST.CDS.2620.
- Glycerol 3-phosphate + H+ + fa1coa,Iso-C14:0 CoA Isotetradecanoyl-CoA -> 1-isotetradecanoyl-sn-glycerol 3-phosphate (12-methyl-tridecanoyl, iso-C14) + CoA in the cytoplasm. isotetradecanoyl-glycerol-3-phosphate O-acyltransferase (EC 2.3.1.15), encoded by ERR2221145.contigs.RAST.CDS.1470 and ERR2221145.contigs.RAST.CDS.6040.
- 1-isotetradecanoyl-sn-glycerol 3-phosphate (12-methyl-tridecanoyl, iso-C14) + fa1coa,Iso-C14:0 CoA Isotetradecanoyl-CoA -> CoA + H+ + 1,2-diisotetradecanoyl-sn-glycerol 3-phosphate (12-methyl-tridecanoyl, iso-C14) in the cytoplasm. isotetradecanoyl-1-acylglycerol-3-phosphate O-acyltransferase (EC 2.3.1.51), encoded by ERR2221145.contigs.RAST.CDS.4616 or ERR2221145.contigs.RAST.CDS.1230.
- CTP + H+ + 1,2-diisotetradecanoyl-sn-glycerol 3-phosphate (12-methyl-tridecanoyl, iso-C14) -> CDP-1,2-diisotetradecanoylglycerol (12-methyl-tridecanoyl, iso-C14) + Diphosphate in the cytoplasm. isotetradecanoyl-phosphatidate cytidylyltransferase (EC 2.7.7.41), encoded by ERR2221145.contigs.RAST.CDS.5940.
- CDP-1,2-diisotetradecanoylglycerol (12-methyl-tridecanoyl, iso-C14) + Glycerol 3-phosphate -> CMP + H+ + Phosphatidylglycerophosphate (12-methyltridecanoyl, iso-C14) in the cytoplasm. isotetradecanoyl-CDPdiacylglycerolsn-glycerol-3-phosphate 3-phosphatidyltransferase (EC 2.7.8.5), encoded by ERR2221145.contigs.RAST.CDS.6309 or ERR2221145.contigs.RAST.CDS.1438.
- CDP-1,2-diisotetradecanoylglycerol (12-methyl-tridecanoyl, iso-C14) + L-serine -> CMP + H+ + Phosphatidylserine (12-methyl-tridecanoyl, iso-C14) in the cytoplasm. isotetradecanoyl-CDPdiacylglycerol-serine O-phosphatidyltransferase (EC 2.7.8.8), encoded by ERR2221145.contigs.RAST.CDS.2619.
- H+ + Phosphatidylserine (12-methyl-tridecanoyl, iso-C14) -> CO2 + Phosphatidylethanolamine (12-methyl-tridecanoyl, iso-C14) in the cytoplasm. isotetradecanoyl-phosphatidylserine decarboxylase (EC 4.1.1.65), encoded by ERR2221145.contigs.RAST.CDS.2620.
- Glycerol 3-phosphate + H+ + fa3coa,Iso-C15:0 CoA Isopentadecanoyl-CoA -> 1-isopentadecanoyl-sn-glycerol 3-phosphate (13-methyl-tetradecanoyl, iso-C15) + CoA in the cytoplasm. isopentadecanoyl-glycerol-3-phosphate O-acyltransferase (EC 2.3.1.15), encoded by ERR2221145.contigs.RAST.CDS.6040 and ERR2221145.contigs.RAST.CDS.1470.
- 1-isopentadecanoyl-sn-glycerol 3-phosphate (13-methyl-tetradecanoyl, iso-C15) + fa3coa,Iso-C15:0 CoA Isopentadecanoyl-CoA -> CoA + H+ + 1,2-diisopentadecanoyl-sn-glycerol 3-phosphate (13-methyl-tetradecanoyl, iso-C15) in the cytoplasm. isopentadecanoyl-1-acylglycerol-3-phosphate O-acyltransferase (EC 2.3.1.51), encoded by ERR2221145.contigs.RAST.CDS.4616 or ERR2221145.contigs.RAST.CDS.1230.
- CTP + H+ + 1,2-diisopentadecanoyl-sn-glycerol 3-phosphate (13-methyl-tetradecanoyl, iso-C15) -> CDP-1,2-diisopentadecanoylglycerol (13-methyl-tetradecanoyl, iso-C15) + Diphosphate in the cytoplasm. isopentadecanoyl-phosphatidate cytidylyltransferase (EC 2.7.7.41), encoded by ERR2221145.contigs.RAST.CDS.5940.
- CDP-1,2-diisopentadecanoylglycerol (13-methyl-tetradecanoyl, iso-C15) + Glycerol 3-phosphate -> CMP + H+ + Phosphatidylglycerophosphate (13-methyltetradecanoyl, iso-C15) in the cytoplasm. isopentadecanoyl-CDPdiacylglycerolsn-glycerol-3-phosphate 3-phosphatidyltransferase (EC 2.7.8.5), encoded by ERR2221145.contigs.RAST.CDS.6309 or ERR2221145.contigs.RAST.CDS.1438.
- CDP-1,2-diisopentadecanoylglycerol (13-methyl-tetradecanoyl, iso-C15) + L-serine -> CMP + H+ + Phosphatidylserine (13-methyl-tetradecanoyl, iso-C15) in the cytoplasm. isopentadecanoyl-CDPdiacylglycerol-serine O-phosphatidyltransferase (EC 2.7.8.8), encoded by ERR2221145.contigs.RAST.CDS.2619.
- H+ + Phosphatidylserine (13-methyl-tetradecanoyl, iso-C15) -> CO2 + Phosphatidylethanolamine (13-methyl-tetradecanoyl, iso-C15) in the cytoplasm. isopentadecanoyl-phosphatidylserine decarboxylase (EC 4.1.1.65), encoded by ERR2221145.contigs.RAST.CDS.2620.
- Glycerol 3-phosphate + H+ + fa6coa,Iso-C16:0 CoA Isohexadecanoyl-CoA -> 1-isohexadecanoyl-sn-glycerol 3-phosphate (14-methyl-pentadecanoyl, iso-C16) + CoA in the cytoplasm. isohexadecanoyl-glycerol-3-phosphate O-acyltransferase (EC 2.3.1.15), encoded by ERR2221145.contigs.RAST.CDS.1470 and ERR2221145.contigs.RAST.CDS.6040.
- 1-isohexadecanoyl-sn-glycerol 3-phosphate (14-methyl-pentadecanoyl, iso-C16) + fa6coa,Iso-C16:0 CoA Isohexadecanoyl-CoA -> CoA + H+ + 1,2-diisohexadecanoyl-sn-glycerol 3-phosphate (14-methyl-pentadecanoyl, iso-C16) in the cytoplasm. isohexadecanoyl-1-acylglycerol-3-phosphate O-acyltransferase (EC 2.3.1.51), encoded by ERR2221145.contigs.RAST.CDS.1230 or ERR2221145.contigs.RAST.CDS.4616.
- CTP + H+ + 1,2-diisohexadecanoyl-sn-glycerol 3-phosphate (14-methyl-pentadecanoyl, iso-C16) -> CDP-1,2-diisohexadecanoylglycerol (14-methyl-pentadecanoyl, iso-C16) + Diphosphate in the cytoplasm. isohexadecanoyl-phosphatidate cytidylyltransferase (EC 2.7.7.41), encoded by ERR2221145.contigs.RAST.CDS.5940.
- CDP-1,2-diisohexadecanoylglycerol (14-methyl-pentadecanoyl, iso-C16) + Glycerol 3-phosphate -> CMP + H+ + Phosphatidylglycerophosphate (14-methylpentadecanoyl, iso-C16) in the cytoplasm. isohexadecanoyl-CDPdiacylglycerolsn-glycerol-3-phosphate 3-phosphatidyltransferase (EC 2.7.8.5), encoded by ERR2221145.contigs.RAST.CDS.1438 or ERR2221145.contigs.RAST.CDS.6309.
- CDP-1,2-diisohexadecanoylglycerol (14-methyl-pentadecanoyl, iso-C16) + L-serine -> CMP + H+ + Phosphatidylserine (14-methyl-pentadecanoyl, iso-C16) in the cytoplasm. isohexadecanoyl-CDPdiacylglycerol-serine O-phosphatidyltransferase (EC 2.7.8.8), encoded by ERR2221145.contigs.RAST.CDS.2619.
- H+ + Phosphatidylserine (14-methyl-pentadecanoyl, iso-C16) -> CO2 + Phosphatidylethanolamine (14-methyl-pentadecanoyl, iso-C16) in the cytoplasm. isohexadecanoyl-phosphatidylserine decarboxylase (EC 4.1.1.65), encoded by ERR2221145.contigs.RAST.CDS.2620.
- Glycerol 3-phosphate + fa11coa, Iso-C17:0 CoA Isoheptadecanoyl-CoA -> 1-isoheptadecanoyl-sn-glycerol 3-phosphate (15-methyl-hexadecanoyl, iso-C17) + CoA in the cytoplasm. isoheptadecanoyl-glycerol-3-phosphate O-acyltransferase (EC 2.3.1.15), encoded by ERR2221145.contigs.RAST.CDS.1470 and ERR2221145.contigs.RAST.CDS.6040.
- 1-isoheptadecanoyl-sn-glycerol 3-phosphate (15-methyl-hexadecanoyl, iso-C17) + fa11coa, Iso-C17:0 CoA Isoheptadecanoyl-CoA -> CoA + 1,2-diisoheptadecanoyl-sn-glycerol 3-phosphate (15-methyl-hexadecanoyl, iso-C17) in the cytoplasm. isoheptadecanoyl-1-acylglycerol-3-phosphate O-acyltransferase (EC 2.3.1.51), encoded by ERR2221145.contigs.RAST.CDS.4616 or ERR2221145.contigs.RAST.CDS.1230.
- CTP + H+ + 1,2-diisoheptadecanoyl-sn-glycerol 3-phosphate (15-methyl-hexadecanoyl, iso-C17) -> CDP-1,2-diisoheptadecanoylglycerol (15-methyl-hexadecanoyl, iso-C17) + Diphosphate in the cytoplasm. isoheptadecanoyl-phosphatidate cytidylyltransferase (EC 2.7.7.41), encoded by ERR2221145.contigs.RAST.CDS.5940.
- CDP-1,2-diisoheptadecanoylglycerol (15-methyl-hexadecanoyl, iso-C17) + Glycerol 3-phosphate -> CMP + H+ + Phosphatidylglycerophosphate (15-methyl-hexadecanoyl, iso-C17) in the cytoplasm. isoheptadecanoyl-CDPdiacylglycerolsn-glycerol-3-phosphate 3-phosphatidyltransferase (EC 2.7.8.5), encoded by ERR2221145.contigs.RAST.CDS.1438 or ERR2221145.contigs.RAST.CDS.6309.
- H2O + Phosphatidylglycerophosphate (15-methyl-hexadecanoyl, iso-C17) -> Phosphatidylglycerol (15-methyl-hexadecanoyl, iso-C17) + phosphate in the cytoplasm. isoheptadecanoyl-Phosphatidylglycerophosphate phosphohydrolase (EC 3.1.3.27), no gene assigned.
- CDP-1,2-diisoheptadecanoylglycerol (15-methyl-hexadecanoyl, iso-C17) + L-serine -> CMP + H+ + Phosphatidylserine (15-methyl-hexadecanoyl, iso-C17) in the cytoplasm. isoheptadecanoyl-CDPdiacylglycerol-serine O-phosphatidyltransferase (EC 2.7.8.8), encoded by ERR2221145.contigs.RAST.CDS.2619.
- H+ + Phosphatidylserine (15-methyl-hexadecanoyl, iso-C17) -> CO2 + Phosphatidylethanolamine (15-methyl-hexadecanoyl, iso-C17) in the cytoplasm. isoheptadecanoyl-phosphatidylserine decarboxylase (EC 4.1.1.65), encoded by ERR2221145.contigs.RAST.CDS.2620.
- CTP + Glycerol 3-phosphate + H+ -> CDPglycerol + Diphosphate in the cytoplasm. glycerol-3-phosphate cytidylyltransferase (EC 2.7.7.39), encoded by ERR2221145.contigs.RAST.CDS.1273 or ERR2221145.contigs.RAST.CDS.1029.
- Glycerol 3-phosphate + NADP+ -> Dihydroxyacetone phosphate + H+ + NADPH in the cytoplasm. glycerol-3-phosphate dehydrogenase (NADP) (EC 1.1.1.94), encoded by ERR2221145.contigs.RAST.CDS.1469.
- CDP-1,2-dioctadecanoylglycerol + L-serine -> CMP + H+ + phosphatidylserine (dioctadecanoyl, n-C18:0) in the cytoplasm. Phosphatidylserine syntase (n-C18:0) (EC 2.7.8.8), encoded by ERR2221145.contigs.RAST.CDS.2619.
- H+ + phosphatidylserine (dioctadecanoyl, n-C18:0) -> CO2 + phosphatidylethanolamine (dioctadecanoyl, n-C18:0) in the cytoplasm. Phosphatidylserine decarboxylase (n-C18:0) (EC 4.1.1.65), encoded by ERR2221145.contigs.RAST.CDS.2620.
- sn-Glycero-3-phosphocholine + H2O -> Choline + Glycerol 3-phosphate + H+ in the cytoplasm. Glycerophosphodiester Phosphodiesterase (Glycerophosphocholine) (EC 3.1.4.2, 3.1.4.46), encoded by ERR2221145.contigs.RAST.CDS.2707 or ERR2221145.contigs.RAST.CDS.2197 or ERR2221145.contigs.RAST.CDS.836.
- sn-Glycero-3-phosphoethanolamine + H2O -> Ethanolamine + Glycerol 3-phosphate + H+ in the cytoplasm. Glycerophosphodiester phosphodiesterase (Glycerophosphoethanolamine) (EC 3.1.4.46), encoded by ERR2221145.contigs.RAST.CDS.836 or ERR2221145.contigs.RAST.CDS.2197 or ERR2221145.contigs.RAST.CDS.2707.
- Glycerophosphoglycerol + H2O -> Glycerol 3-phosphate + Glycerol + H+ in the cytoplasm. Glycerophosphodiester phosphodiesterase (Glycerophosphoglycerol) (EC 3.1.4.46), encoded by ERR2221145.contigs.RAST.CDS.836 or ERR2221145.contigs.RAST.CDS.2197 or ERR2221145.contigs.RAST.CDS.2707.

Subsystem: Glycerophospholipid metabolism